ELEG2014-04.16 (ImNotaGit/MTA): ubiquinone-9 biosynthesis
Organism: an organism or community that the file does not name
17 reactions and 10 genes.

reaction | equation | compartment | EC | gene rule | PMID
all-trans-nonaprenyl-diphosphate synthase [geranyl-diphosphate specific] | 7 isopentenyl diphosphate + geranyl-diphosphate → 7 diphosphate + all-trans-nonaprenyl diphosphate | cytosol | 2.5.1.- | coq-1 | -
Hydroxyphenylpyruvate reductase | proton + NADH + 4-hydroxyphenylpyruvate → 4-hydroxyphenyllactate + NAD+ | cytosol | 1.1.1.237 | - | -
Hydroxyphenylpyruvate reductase | proton + NADH + 4-hydroxyphenylpyruvate → NAD+ + 4-hydroxyphenyllactate | mitochondrion | 1.1.1.237 | - | -
T4HCINNMFM m | 4-hydroxyphenyllactate → H2O + 4-coumarate | mitochondrion | 4.2.1.- | - | -
4-coumarate--CoA ligase | 4-coumarate + ATP + coenzyme A → 4-coumaroyl-CoA + diphosphate + proton + AMP | mitochondrion | 6.2.1.12 | (acs-7) or (acs-10) | -
RXN3O 1120 m | 4-coumaroyl-CoA + H2O + coenzyme A + NAD+ → proton + NADH + acetyl-CoA + 4-hydroxybenzoyl-CoA | mitochondrion | - | - | -
4-hydroxybenzoyl-CoA thioesterase | H2O + 4-hydroxybenzoyl-CoA → proton + 4-hydroxybenzoate + coenzyme A | mitochondrion | 3.1.2.23 | - | -
4-hydroxybenzoate nonaprenyltransferase | 4-hydroxybenzoate + all-trans-nonaprenyl diphosphate → diphosphate + nonaprenyl-4-hydroxybenzoate | mitochondrion | 2.5.1.39 | coq-2 | 14695939, 12709403
RXN 9278 m | 2 proton + nonaprenyl-4-hydroxybenzoate + oxygen → H2O + 3-nonaprenyl-4,5-dihydroxybenzoate | mitochondrion | - | - | -
nonaprenyldihydroxybenzoate methyltransferase | 3-nonaprenyl-4,5-dihydroxybenzoate + S-adenosyl-L-methionine → proton + 3-nonaprenyl-4-hydroxy-5-methoxybenzoate + S-adenosyl-L-homocysteine | mitochondrion | 2.1.1.114 | coq-3 | 14695939, 12709403
RXN 9284 m | proton + 3-nonaprenyl-4-hydroxy-5-methoxybenzoate → CO2 + 2-nonaprenyl-6-methoxyphenol | mitochondrion | - | - | -
RXN 9241 m | 4 proton + oxygen + 2-nonaprenyl-6-methoxyphenol → H2O + 2-nonaprenyl-6-methoxy-1,4-benzoquinol | mitochondrion | 1.14.3.- | coq-6 | 14695939
RXN 9242 m | 2-nonaprenyl-6-methoxy-1,4-benzoquinol + S-adenosyl-L-methionine → proton + 2-nonaprenyl-3-methyl-6-methoxy-1,4-benzoquinol + S-adenosyl-L-homocysteine | mitochondrion | 2.1.1.- | coq-5 | 14695939
RXN 9243 m | proton + 2-nonaprenyl-3-methyl-6-methoxy-1,4-benzoquinol + oxygen → H2O + 3-demethylubiquinol-9 | mitochondrion | - | clk-1 | 14695939, 12709403
RXN909 21 m | 3-demethylubiquinol-9 + S-adenosyl-L-methionine → 4 proton + S-adenosyl-L-homocysteine + ubiquinone-9 | mitochondrion | 2.1.1.114 | - | -
3-Demethylubiquinone-9 3-O-methyltransferase | 3-demethylubiquinol-9 + S-adenosyl-L-methionine → 2 proton + ubiquinol-9 + S-adenosyl-L-homocysteine | mitochondrion | 2.1.1.64 | - | -
4-coumarate--CoA ligase | 4-coumarate + ATP + coenzyme A → 4-coumaroyl-CoA + diphosphate + proton + AMP | cytosol | 6.2.1.12 | (acs-6) or (acs-14) | -